One subsystem of KBase model GCF_000091545.1, a genome-scale metabolic model of Thermus thermophilus HB8: 10 reactions and 10 genes.
The model file names no subsystems; reactions are grouped by the subsystem or pathway that their identifiers have in BiGG, VMH, KEGG or MetaCyc, so a group may be only a fragment of its pathway.

1. 5-Amino-2-oxopentanoate:2-oxoglutarate aminotransferase, EC 2.6.1.9
   2-Oxoglutarate + L-histidinol-phosphate <=> L-Glutamate + imidazole acetol-phosphate  (cytosol)
   Genes: TTH_RS02230

2. 1-(5-phospho-D-ribosyl)-ATP:diphosphate phospho-alpha-D-ribosyl-transferase, EC 2.4.2.17
   ATP + PRPP => PPi + H+ + Phosphoribosyl-ATP  (cytosol)
   Genes: hisG or TTH_RS00680

3. Phosphoribosyl-ATP pyrophosphohydrolase, EC 3.6.1.31
   H2O + Phosphoribosyl-ATP => PPi + 2 H+ + Phosphoribosyl-AMP  (cytosol)
   Genes: hisIE

4. 1-(5-phospho-D-ribosyl)-AMP 1,6-hydrolase, EC 3.5.4.19
   H2O + Phosphoribosyl-AMP <=> phosphoribosylformiminoaicar-phosphate  (cytosol)
   Genes: hisIE

5. N-(5'-Phospho-D-ribosylformimino)-5-amino-1- (5''-phospho-D-ribosyl)-4-imidazolecarboxamide ketol-isomerase, EC 5.3.1.16
   H+ + phosphoribosylformiminoaicar-phosphate <=> phosphoribulosylformimino-AICAR-phosphate  (cytosol)
   Genes: hisA

6. Imidazole-glycerol-3-phosphate synthase, EC 2.4.2.-, 4.1.3.-, 4.3.2.10
   L-Glutamine + phosphoribulosylformimino-AICAR-phosphate => L-Glutamate + 2 H+ + D-erythro-imidazol-glycerol-phosphate + AICAR  (cytosol)
   Genes: hisF and hisH

7. D-erythro-1-(Imidazol-4-yl)glycerol 3-phosphate hydro-lyase, EC 4.2.1.19
   D-erythro-imidazol-glycerol-phosphate => H2O + imidazole acetol-phosphate  (cytosol)
   Genes: hisB

8. L-Histidinol-phosphate phosphohydrolase, EC 3.1.3.15
   H2O + L-histidinol-phosphate => Phosphate + L-Histidinol  (cytosol)
   Genes: TTH_RS01745

9. L-Histidinol:NAD+ oxidoreductase, EC 1.1.1.23
   NAD + L-Histidinol <=> NADH + H+ + L-Histidinal  (cytosol)
   Genes: hisD

10. L-Histidinal:NAD+ oxidoreductase, EC 1.1.1.23
   H2O + NAD + L-Histidinal => NADH + 2 H+ + L-Histidine  (cytosol)
   Genes: hisD

Genes: TTH_RS02230, hisG, TTH_RS00680, TTH_RS01745, hisD, hisIE, hisA, hisF, hisH, hisB

Subsystem: Histidine metabolism